Leptolyngbya_sp.O-77 (paromita98/RECONSTRUCTION-OF-GENOME-SCALE-METABOLIC-MODEL): cutin biosynthesis
Organism: an organism or community that the file does not name
47 reactions and 1 gene.

1. Butanoate:CoA ligase (AMP-forming), EC 6.2.1.2, 6.2.1.3
   ATP + CoA + Butyrate -> PPi + H+ + AMP + Butyryl-CoA  (cytosol)
   Genes: NZ_AP017367_1_2399742_2401505

2. FACOAL140(ISO), EC 6.2.1.2, 6.2.1.3
   ATP + CoA + fa1 -> PPi + AMP + fa1coa  (cytosol)
   Genes: NZ_AP017367_1_2399742_2401505

3. FACOAL150(anteiso), EC 6.2.1.2, 6.2.1.3
   ATP + CoA + fa4 -> PPi + AMP + fa4coa  (cytosol)
   Genes: NZ_AP017367_1_2399742_2401505

4. FACOAL150(ISO), EC 6.2.1.2, 6.2.1.3
   ATP + CoA + fa3 -> PPi + AMP + fa3coa  (cytosol)
   Genes: NZ_AP017367_1_2399742_2401505

5. FACOAL160(ISO), EC 6.2.1.2, 6.2.1.3
   ATP + CoA + fa6 -> PPi + AMP + fa6coa  (cytosol)
   Genes: NZ_AP017367_1_2399742_2401505

6. FACOAL170(anteiso), EC 6.2.1.2, 6.2.1.3
   ATP + CoA + fa12 -> PPi + AMP + fa12coa  (cytosol)
   Genes: NZ_AP017367_1_2399742_2401505

7. FACOAL170(ISO), EC 6.2.1.2, 6.2.1.3
   ATP + CoA + fa11 -> PPi + AMP + fa11coa  (cytosol)
   Genes: NZ_AP017367_1_2399742_2401505

8. fatty-acid-CoA ligase (decanoate transport via vectoral Co-A coupling), EC 6.2.1.2, 6.2.1.3
   ATP [cytosol] + CoA [cytosol] + H+ [extracellular space] + Decanoate [extracellular space] -> PPi [cytosol] + 2 H+ [cytosol] + AMP [cytosol] + Decanoyl-CoA [cytosol]
   Genes: NZ_AP017367_1_2399742_2401505

9. decanoyl-CoA hydrolase, EC 3.1.2.2
   H2O + Decanoyl-CoA -> H+ + CoA + Decanoate  (cytosol)

10. fatty-acid--CoA ligase (decanoate), peroxisomal, EC 6.2.1.2, 6.2.1.3
   ATP + CoA + Decanoate -> PPi + H+ + AMP + Decanoyl-CoA  (cytosol)
   Genes: NZ_AP017367_1_2399742_2401505

11. fatty-acid-CoA ligase (dodecanoate transport via vectoral Co-A coupling), EC 6.2.1.2, 6.2.1.3
   ATP [cytosol] + CoA [cytosol] + H+ [extracellular space] + ddca [extracellular space] -> PPi [cytosol] + 2 H+ [cytosol] + AMP [cytosol] + Lauroyl-CoA [cytosol]
   Genes: NZ_AP017367_1_2399742_2401505

12. lauroyl-CoA hydrolase, EC 3.1.2.2
   H2O + Lauroyl-CoA -> H+ + CoA + ddca  (cytosol)

13. acyl-coenzyme A ligase, EC 6.2.1.2, 6.2.1.3
   ATP + CoA + ddca -> PPi + H+ + AMP + Lauroyl-CoA  (cytosol)
   Genes: NZ_AP017367_1_2399742_2401505

14. fatty-acid-CoA ligase (tetradecanoate transport via vectoral Co-A coupling), EC 6.2.1.2, 6.2.1.3
   ATP [cytosol] + CoA [cytosol] + H+ [extracellular space] + Myristic acid [extracellular space] -> PPi [cytosol] + 2 H+ [cytosol] + AMP [cytosol] + Myristoyl-CoA [cytosol]
   Genes: NZ_AP017367_1_2399742_2401505

15. myristoyl-CoA hydrolase, EC 3.1.2.2
   H2O + Myristoyl-CoA -> H+ + CoA + Myristic acid  (cytosol)

16. acyl-coenzyme A ligase, EC 6.2.1.2, 6.2.1.3
   ATP + CoA + Myristic acid -> PPi + H+ + AMP + Myristoyl-CoA  (cytosol)
   Genes: NZ_AP017367_1_2399742_2401505

17. fatty-acid-CoA ligase (tetradecenoate transport via vectoral Co-A coupling), EC 6.2.1.2, 6.2.1.3
   ATP [cytosol] + CoA [cytosol] + H+ [extracellular space] + tetradecenoate [extracellular space] -> PPi [cytosol] + H+ [cytosol] + AMP [cytosol] + Tetradecenoyl-CoA [cytosol]
   Genes: NZ_AP017367_1_2399742_2401505

18. fatty-acid-CoA ligase (hexadecanoate transport via vectoral Co-A coupling), EC 6.2.1.2, 6.2.1.3
   ATP [cytosol] + CoA [cytosol] + H+ [extracellular space] + Palmitate [extracellular space] -> PPi [cytosol] + 2 H+ [cytosol] + AMP [cytosol] + Palmitoyl-CoA [cytosol]
   Genes: NZ_AP017367_1_2399742_2401505

19. Palmitoyl-CoA hydrolase, EC 3.1.2.2
   H2O + Palmitoyl-CoA -> H+ + CoA + Palmitate  (cytosol)

20. Palmitate:CoA ligase (AMP-forming), EC 6.2.1.2, 6.2.1.3
   ATP + CoA + Palmitate -> PPi + H+ + AMP + Palmitoyl-CoA  (cytosol)
   Genes: NZ_AP017367_1_2399742_2401505

21. fatty-acid-CoA ligase (hexadecenoate transport via vectoral Co-A coupling), EC 6.2.1.2, 6.2.1.3
   ATP [cytosol] + CoA [cytosol] + H+ [extracellular space] + hexadecenoate [extracellular space] -> PPi [cytosol] + H+ [cytosol] + AMP [cytosol] + Hexadecenoyl-CoA [cytosol]
   Genes: NZ_AP017367_1_2399742_2401505

22. fatty-acid-CoA ligase (octadecanoate transport via vectoral Co-A coupling), EC 6.2.1.2, 6.2.1.3
   ATP [cytosol] + CoA [cytosol] + H+ [extracellular space] + ocdca [extracellular space] -> PPi [cytosol] + 2 H+ [cytosol] + AMP [cytosol] + strcoa [cytosol]
   Genes: NZ_AP017367_1_2399742_2401505

23. Stearoyl-CoA hydrolase, EC 3.1.2.2
   H2O + strcoa -> H+ + CoA + ocdca  (cytosol)

24. acyl-coenzyme A ligase, EC 6.2.1.2, 6.2.1.3
   ATP + CoA + ocdca -> PPi + H+ + AMP + strcoa  (cytosol)
   Genes: NZ_AP017367_1_2399742_2401505

25. fatty-acid-CoA ligase (octadecenoate transport via vectoral Co-A coupling), EC 6.2.1.2, 6.2.1.3
   ATP [cytosol] + CoA [cytosol] + H+ [extracellular space] + octadecenoate [extracellular space] -> PPi [cytosol] + H+ [cytosol] + AMP [cytosol] + Octadecenoyl-CoA [cytosol]
   Genes: NZ_AP017367_1_2399742_2401505

26. fatty-acid-CoA ligase (hexanoate transport via vectoral Co-A coupling), EC 6.2.1.2, 6.2.1.3
   ATP [cytosol] + CoA [cytosol] + H+ [extracellular space] + Hexanoate [extracellular space] -> PPi [cytosol] + 2 H+ [cytosol] + AMP [cytosol] + Hexanoyl-CoA [cytosol]
   Genes: NZ_AP017367_1_2399742_2401505

27. fatty-acid-CoA ligase (octanoate transport via vectoral Co-A coupling), EC 6.2.1.2, 6.2.1.3
   ATP [cytosol] + CoA [cytosol] + H+ [extracellular space] + octanoate [extracellular space] -> PPi [cytosol] + 2 H+ [cytosol] + AMP [cytosol] + Octanoyl-CoA [cytosol]
   Genes: NZ_AP017367_1_2399742_2401505

28. octanoyl-CoA ligase, EC 6.2.1.2, 6.2.1.3
   ATP + CoA + octanoate -> PPi + H+ + AMP + Octanoyl-CoA  (cytosol)
   Genes: NZ_AP017367_1_2399742_2401505

29. fatty-acid--CoA ligase (octadecynoate), EC 6.2.1.2, 6.2.1.3
   ATP + CoA + octadecynoate -> PPi + AMP + Octadecynoyl-CoA  (cytosol)
   Genes: NZ_AP017367_1_2399742_2401505

30. fatty-acid--CoA ligase (Iso-C16:1), EC 6.2.1.2, 6.2.1.3
   ATP + CoA + Fatty acid (Iso-C16:1) <-> PPi + H+ + AMP + Iso-C16:1 CoA  (cytosol)
   Genes: NZ_AP017367_1_2399742_2401505

31. fatty-acid--CoA ligase (anteiso-C17:1), EC 6.2.1.2, 6.2.1.3
   ATP + CoA + Fatty acid (Anteiso-C17:1) <-> PPi + H+ + AMP + Anteiso-C17:1 CoA  (cytosol)
   Genes: NZ_AP017367_1_2399742_2401505

32. fatty-acid--CoA ligase (Iso-C17:1), EC 6.2.1.2, 6.2.1.3
   ATP + CoA + Fatty acid (Iso-C17:1) <-> PPi + H+ + AMP + Iso-C17:1 CoA  (cytosol)
   Genes: NZ_AP017367_1_2399742_2401505

33. fatty-acid--CoA ligase (Iso-C14:0), EC 6.2.1.2, 6.2.1.3
   ATP + CoA + fa1 -> PPi + AMP + Iso-C14:0 CoA  (cytosol)
   Genes: NZ_AP017367_1_2399742_2401505

34. fatty-acid--CoA ligase (anteiso-C15:0), EC 6.2.1.2, 6.2.1.3
   ATP + CoA + fa4 -> PPi + AMP + Anteiso-C15:0 CoA  (cytosol)
   Genes: NZ_AP017367_1_2399742_2401505

35. fatty-acid--CoA ligase (Iso-C15:0), EC 6.2.1.2, 6.2.1.3
   ATP + CoA + fa3 -> PPi + AMP + Iso-C15:0 CoA  (cytosol)
   Genes: NZ_AP017367_1_2399742_2401505

36. fatty-acid--CoA ligase (Iso-C16:0), EC 6.2.1.2, 6.2.1.3
   ATP + CoA + fa6 -> PPi + AMP + Iso-C16:0 CoA  (cytosol)
   Genes: NZ_AP017367_1_2399742_2401505

37. fatty-acid--CoA ligase (Iso-C17:0), EC 6.2.1.2, 6.2.1.3
   ATP + CoA + fa11 -> PPi + AMP + Iso-C17:0 CoA  (cytosol)
   Genes: NZ_AP017367_1_2399742_2401505

38. Icosanoyl-CoA hydrolase, EC 3.1.2.2
   H2O + Icosanoyl-CoA -> 2 H+ + CoA + Arachidic acid  (cytosol)

39. Oleoyl-CoA hydrolase, EC 3.1.2.2
   H2O + Oleoyl-CoA -> H+ + CoA + Oleate  (cytosol)

40. acyl coa transferase (c18:1(c9)), EC 6.2.1.2, 6.2.1.3
   ATP + CoA + Oleate -> PPi + H+ + AMP + cis-octadec-9-enoyl-coa  (cytosol)
   Genes: NZ_AP017367_1_2399742_2401505

41. Linoleoyl-CoA hydrolase, EC 3.1.2.2
   H2O + Linoleoyl-CoA -> 2 H+ + CoA + Linoleate  (cytosol)

42. rxn11713, EC 3.1.2.2
   H2O + alpha-Linolenoyl-CoA -> 2 H+ + CoA + Linolenate  (cytosol)

43. rxn11714, EC 3.1.2.2
   H2O + (5Z,8Z,11Z,14Z,17Z)-Icosapentaenoyl-CoA -> 2 H+ + CoA + Eicosapentaenoic acid  (cytosol)

44. rxn11715, EC 3.1.2.2
   H2O + (4Z,7Z,10Z,13Z,16Z,19Z)-Docosahexaenoyl-CoA -> 2 H+ + CoA + Docosahexaenoic acid  (cytosol)

45. rxn11716, EC 3.1.2.2
   H2O + gamma-Linolenoyl-CoA -> 2 H+ + CoA + Gamolenic acid  (cytosol)

46. rxn11717, EC 3.1.2.2
   H2O + 8,11,14-Icosatrienoyl-CoA -> 2 H+ + CoA + 8,11,14-Icosatrienoate  (cytosol)

47. rxn11718, EC 3.1.2.2
   H2O + Arachidonyl-CoA -> 2 H+ + CoA + Arachidonate  (cytosol)